One subsystem of AGORA2 Staphylococcus aureus M0239, a genome-scale metabolic model of Staphylococcus aureus M0239, version 2.01: 9 reactions and 6 genes.

reaction | equation | compartment | EC | gene rule | PMID
6-phospho-beta-galactosidase | H2O + Lactose 6-phosphate <-> 6-Phospho-D-galactose + D-glucose | cytosol | 3.2.1.85 | - | -
6-phospho-beta-galactosidase | H2O + Lactose 6-phosphate <-> 6-Phospho-D-galactose + beta D-glucose | cytosol | 3.2.1.85 | SY7_RS11885 | -
galactose-6-phosphate isomerase | 6-Phospho-D-galactose <-> D-Tagatose 6-phosphate | cytosol | 5.3.1.26 | - | -
Galactitol-1-phosphate dehydrogenase | Galactitol 1-phosphate + NAD+ <-> H+ + NADH + D-Tagatose 6-phosphate | cytosol | 1.1.1.251 | SY7_RS15370 | -
Galactokinase | ATP + D-Galactose -> ADP + D-galactopyranose 1-phosphate + H+ | cytosol | 2.7.1.6 | - | -
UDPglucose-Hexose-1-Phosphate Uridylyltransferase | D-galactopyranose 1-phosphate + UDPglucose <-> D-Glucose 1-phosphate + UDP-D-galactose(2-) | cytosol | 2.7.7.12 | - | -
UTP-Glucose-1-Phosphate Uridylyltransferase | D-Glucose 1-phosphate + H+ + UTP <-> Diphosphate + UDPglucose | cytosol | 2.7.7.9 | SY7_RS13325 | -
UDPglucose 4-Epimerase | UDPglucose <-> UDP-D-galactose(2-) | cytosol | 5.1.3.2 | SY7_RS14805 or SY7_RS14980 | -
Tagatose-bisphosphate aldolase | D-Tagatose 1,6-biphosphate <-> Dihydroxyacetone phosphate + Glyceraldehyde 3-phosphate | cytosol | 4.1.2.40 | SY7_RS11900 | -

Subsystem: Galactose metabolism